One subsystem of AGORA2 Escherichia coli KTE34, a genome-scale metabolic model of Escherichia coli KTE34, version 2.01: 3 reactions and 2 genes.

1. 3-oxoadipyl-CoA thiolase, EC 2.3.1.174
   CoA + 3-Oxoadipyl-CoA -> Acetyl-CoA + Succinyl-CoA  (cytosol)

2. 1,2-dihydrodihydroxybenzoate dehydrogenase, EC 1.3.1.25
   cis-1,2-dihydroxycyclohexa-3,5-diene-1-carboxylate + NAD+ -> Catechol + CO2 + H+ + NADH  (cytosol)
   Genes: WP_000347651.1

3. benzoylformate carboxy-lyase
   Benzoylformate + H+ <-> Benzaldehyde + CO2  (cytosol)
   Genes: WEY_RS13725

Subsystem: Benzoate degradation